Pathway: Biosynthesis of amino acids - Flagellimonas cixiensis
KEGG pathway fcx01230
Organism: Flagellimonas cixiensis (Prokaryotes > Bacteria > Bacteroidota > Flagellimonas)
Derived from the reference map by orthology, which does not show that the pathway is active here.
Only part of this genome's gene assignments is listed here.
Class: Pathway map

This map presents a modular architecture of the biosynthesis pathways of twenty amino acids, which may be viewed as consisting of the core part and its extensions. The core part is the KEGG module for conversion of three-carbon compounds from glyceraldehyde-3P to pyruvate, together with the pathways around serine and glycine. This KEGG module is the most conserved one in the KEGG MODULE database and is found in almost all the completely sequenced genomes. The extensions are the pathways containing the reaction modules RM001, RM033, RM032, and RM002 for biosynthesis of branched-chain amino acids (left) and basic amino acids (bottom), and the pathways for biosynthesis of histidine and aromatic amino acids (top right). It is interesting to note that the so-called essential amino acids that cannot be synthesized in human and other organisms generally appear in these extensions. Furthermore, the bottom extension of basic amino acids appears to be most divergent containing multiple pathways for lysine biosynthesis and multiple gene sets for arginine biosynthesis.

Valine/isoleucine biosynthesis, pyruvate => valine / 2-oxobutanoate => isoleucine (module M00019, complete in this genome):
(1) Pyruvate => (S)-2-Acetolactate. (S)-2-Acetolactate + CO2 <=> 2 Pyruvate (R00226, EC 2.2.1.6). Catalysed by acetolactate synthase I/III small subunit: ilvN (ABT310_14365).
(2) (S)-2-Acetolactate <=> 3-Hydroxy-3-methyl-2-oxobutanoic acid (R05071, EC 1.1.1.86). Catalysed by ketol-acid reductoisomerase: ilvC (ABT310_14360).
(3) 3-Hydroxy-3-methyl-2-oxobutanoic acid => (R)-2,3-Dihydroxy-3-methylbutanoate. (R)-2,3-Dihydroxy-3-methylbutanoate + NADP+ <=> 3-Hydroxy-3-methyl-2-oxobutanoic acid + NADPH + H+ (R04440, EC 1.1.1.86). Catalysed by ketol-acid reductoisomerase: ilvC.
  Alternative to steps 2-3: (S)-2-Acetolactate => (R)-2,3-Dihydroxy-3-methylbutanoate. (R)-2,3-Dihydroxy-3-methylbutanoate + NADP+ <=> (S)-2-Acetolactate + NADPH + H+ (R04439, EC 1.1.1.86). Catalysed by ketol-acid reductoisomerase: ilvC.
(4) (R)-2,3-Dihydroxy-3-methylbutanoate => 3-Methyl-2-oxobutanoic acid. (R)-2,3-Dihydroxy-3-methylbutanoate <=> 3-Methyl-2-oxobutanoic acid + H2O (R04441, EC 4.2.1.9). Catalysed by dihydroxy-acid dehydratase: ilvD (ABT310_14380).
(5) 3-Methyl-2-oxobutanoic acid <=> L-Valine. Reaction R01214.
(6) New starting compound: 2-Oxobutanoate => (S)-2-Aceto-2-hydroxybutanoate. Pyruvate + 2-Oxobutanoate <=> (S)-2-Aceto-2-hydroxybutanoate + CO2 (R08648, EC 2.2.1.6). Catalysed by acetolactate synthase I/III small subunit: ilvN.
(7) (S)-2-Aceto-2-hydroxybutanoate <=> (R)-3-Hydroxy-3-methyl-2-oxopentanoate (R05069, EC 1.1.1.86). Catalysed by ketol-acid reductoisomerase: ilvC.
(8) (R)-3-Hydroxy-3-methyl-2-oxopentanoate => (R)-2,3-Dihydroxy-3-methylpentanoate. (R)-2,3-Dihydroxy-3-methylpentanoate + NADP+ <=> (R)-3-Hydroxy-3-methyl-2-oxopentanoate + NADPH + H+ (R05068, EC 1.1.1.86). Catalysed by ketol-acid reductoisomerase: ilvC.
(9) (R)-2,3-Dihydroxy-3-methylpentanoate => (S)-3-Methyl-2-oxopentanoic acid. (R)-2,3-Dihydroxy-3-methylpentanoate <=> (S)-3-Methyl-2-oxopentanoic acid + H2O (R05070, EC 4.2.1.9). Catalysed by dihydroxy-acid dehydratase: ilvD.
(10) (S)-3-Methyl-2-oxopentanoic acid <=> L-Isoleucine. Reaction R02199.

Lysine biosynthesis, DAP aminotransferase pathway, aspartate => lysine (module M00527, complete in this genome):
(1) L-Aspartate => 4-Phospho-L-aspartate. ATP + L-Aspartate <=> ADP + 4-Phospho-L-aspartate (R00480, EC 2.7.2.4). Catalysed by bifunctional aspartokinase / homoserine dehydrogenase 1: thrA (ABT310_09365), thrA (ABT310_11530).
(2) 4-Phospho-L-aspartate => L-Aspartate 4-semialdehyde. Reaction R02291.
(3) L-Aspartate 4-semialdehyde => (2S,4S)-4-Hydroxy-2,3,4,5-tetrahydrodipicolinate. L-Aspartate 4-semialdehyde + Pyruvate <=> (2S,4S)-4-Hydroxy-2,3,4,5-tetrahydrodipicolinate + H2O (R10147, EC 4.3.3.7). Catalysed by 4-hydroxy-tetrahydrodipicolinate synthase: dapA (ABT310_15000).
(4) (2S,4S)-4-Hydroxy-2,3,4,5-tetrahydrodipicolinate => 2,3,4,5-Tetrahydrodipicolinate. 2,3,4,5-Tetrahydrodipicolinate + NAD+ + H2O <=> (2S,4S)-4-Hydroxy-2,3,4,5-tetrahydrodipicolinate + NADH + H+ (R04198, EC 1.17.1.8). Catalysed by 4-hydroxy-tetrahydrodipicolinate reductase: dapB (ABT310_01160). Alternatively: 2,3,4,5-Tetrahydrodipicolinate + NADP+ + H2O <=> (2S,4S)-4-Hydroxy-2,3,4,5-tetrahydrodipicolinate + NADPH + H+ (R04199, EC 1.17.1.8). Catalysed by 4-hydroxy-tetrahydrodipicolinate reductase: dapB.
(5) 2,3,4,5-Tetrahydrodipicolinate => LL-2,6-Diaminoheptanedioate. Reaction R07613.
(6) LL-2,6-Diaminoheptanedioate <=> meso-2,6-Diaminoheptanedioate (R02735, EC 5.1.1.7). Catalysed by diaminopimelate epimerase: dapF (ABT310_00035).
(7) meso-2,6-Diaminoheptanedioate => L-Lysine. meso-2,6-Diaminoheptanedioate <=> L-Lysine + CO2 (R00451, EC 4.1.1.20). Catalysed by diaminopimelate decarboxylase: lysA (ABT310_01675).

Histidine biosynthesis, PRPP => histidine (module M00026, complete in this genome):
(1) 5-Phospho-alpha-D-ribose 1-diphosphate => 1-(5-Phospho-D-ribosyl)-ATP. 1-(5-Phospho-D-ribosyl)-ATP + Diphosphate <=> ATP + 5-Phospho-alpha-D-ribose 1-diphosphate (R01071, EC 2.4.2.17). Catalysed by ATP phosphoribosyltransferase: hisG (ABT310_13550).
(2) 1-(5-Phospho-D-ribosyl)-ATP => Phosphoribosyl-AMP. 1-(5-Phospho-D-ribosyl)-ATP + H2O <=> Phosphoribosyl-AMP + Diphosphate (R04035, EC 3.6.1.31). Catalysed by phosphoribosyl-AMP cyclohydrolase / phosphoribosyl-ATP pyrophosphohydrolase: hisIE (ABT310_13595).
(3) Phosphoribosyl-AMP => 5-(5-Phospho-D-ribosylaminoformimino)-1-(5-phosphoribosyl)-imidazole-4-carboxamide. Phosphoribosyl-AMP + H2O <=> 5-(5-Phospho-D-ribosylaminoformimino)-1-(5-phosphoribosyl)-imidazole-4-carboxamide (R04037, EC 3.5.4.19). Catalysed by phosphoribosyl-AMP cyclohydrolase / phosphoribosyl-ATP pyrophosphohydrolase: hisIE.
(4) 5-(5-Phospho-D-ribosylaminoformimino)-1-(5-phosphoribosyl)-imidazole-4-carboxamide => N-(5'-Phospho-D-1'-ribulosylformimino)-5-amino-1-(5''-phospho-D-ribosyl)-4-imidazolecarboxamide. Reaction R04640.
(5) N-(5'-Phospho-D-1'-ribulosylformimino)-5-amino-1-(5''-phospho-D-ribosyl)-4-imidazolecarboxamide => D-erythro-1-(Imidazol-4-yl)glycerol 3-phosphate. N-(5'-Phospho-D-1'-ribulosylformimino)-5-amino-1-(5''-phospho-D-ribosyl)-4-imidazolecarboxamide + L-Glutamine <=> D-erythro-1-(Imidazol-4-yl)glycerol 3-phosphate + 1-(5'-Phosphoribosyl)-5-amino-4-imidazolecarboxamide + L-Glutamate (R04558, EC 4.3.2.10). Catalysed by imidazole glycerol-phosphate synthase subunit HisF: hisF (ABT310_13590); imidazole glycerol-phosphate synthase subunit HisH: hisH (ABT310_13575).
(6) D-erythro-1-(Imidazol-4-yl)glycerol 3-phosphate => 3-(Imidazol-4-yl)-2-oxopropyl phosphate. D-erythro-1-(Imidazol-4-yl)glycerol 3-phosphate <=> 3-(Imidazol-4-yl)-2-oxopropyl phosphate + H2O (R03457, EC 4.2.1.19). Catalysed by imidazoleglycerol-phosphate dehydratase / histidinol-phosphatase: hisB (ABT310_13570).
(7) 3-(Imidazol-4-yl)-2-oxopropyl phosphate => L-Histidinol phosphate. Reaction R03243.
(8) L-Histidinol phosphate => L-Histidinol. L-Histidinol phosphate + H2O <=> L-Histidinol + Orthophosphate (R03013, EC 3.1.3.15). Catalysed by imidazoleglycerol-phosphate dehydratase / histidinol-phosphatase: hisB.
(9) L-Histidinol => L-Histidinal. L-Histidinol + NAD+ <=> L-Histidinal + NADH + H+ (R03012, EC 1.1.1.23). Catalysed by histidinol dehydrogenase: hisD (ABT310_13560).
(10) L-Histidinal => L-Histidine. L-Histidinal + H2O + NAD+ <=> L-Histidine + NADH + H+ (R01163, EC 1.1.1.23). Catalysed by histidinol dehydrogenase: hisD.

Glycolysis, core module involving three-carbon compounds (module M00002, complete in this genome):
(1) Glycerone phosphate <=> D-Glyceraldehyde 3-phosphate. D-Glyceraldehyde 3-phosphate <=> Glycerone phosphate (R01015, EC 5.3.1.1). Catalysed by triosephosphate isomerase (TIM): tpiA (ABT310_02240).
(2) D-Glyceraldehyde 3-phosphate <=> 3-Phospho-D-glyceroyl phosphate. Reaction R01061 or R01063.
(3) 3-Phospho-D-glyceroyl phosphate <=> 3-Phospho-D-glycerate. ATP + 3-Phospho-D-glycerate <=> ADP + 3-Phospho-D-glyceroyl phosphate (R01512, EC 2.7.2.3). Catalysed by phosphoglycerate kinase: pgk (ABT310_06345).
(4) 3-Phospho-D-glycerate <=> 2-Phospho-D-glycerate. 2-Phospho-D-glycerate <=> 3-Phospho-D-glycerate (R01518, EC 5.4.2.12). Catalysed by 2,3-bisphosphoglycerate-independent phosphoglycerate mutase: gpmI (ABT310_09925).
(5) 2-Phospho-D-glycerate <=> Phosphoenolpyruvate. 2-Phospho-D-glycerate <=> Phosphoenolpyruvate + H2O (R00658, EC 4.2.1.11). Catalysed by enolase 1/2/3: eno (ABT310_03000).
(6) Phosphoenolpyruvate => Pyruvate. Reaction R00200.

Pentose phosphate pathway, non-oxidative phase, fructose-6P => ribose-5P (module M00007, complete in this genome):
(1) D-Fructose 6-phosphate + D-Glyceraldehyde 3-phosphate <=> D-Erythrose 4-phosphate + D-Xylulose 5-phosphate. Reaction R01067.
(2) D-Erythrose 4-phosphate + D-Fructose 6-phosphate <=> Sedoheptulose 7-phosphate + D-Glyceraldehyde 3-phosphate. Sedoheptulose 7-phosphate + D-Glyceraldehyde 3-phosphate <=> D-Erythrose 4-phosphate + D-Fructose 6-phosphate (R08575, EC 2.2.1.2). Catalysed by transaldolase: fsa (ABT310_14790).
(3) Sedoheptulose 7-phosphate + D-Glyceraldehyde 3-phosphate <=> D-Ribose 5-phosphate + D-Xylulose 5-phosphate. Reaction R01641.
(4) D-Xylulose 5-phosphate <=> D-Ribulose 5-phosphate. D-Ribulose 5-phosphate <=> D-Xylulose 5-phosphate (R01529, EC 5.1.3.1). Catalysed by ribulose-phosphate 3-epimerase: rpe (ABT310_09755).
(5) D-Ribulose 5-phosphate <=> D-Ribose 5-phosphate. D-Ribose 5-phosphate <=> D-Ribulose 5-phosphate (R01056, EC 5.3.1.6). Catalysed by ribose 5-phosphate isomerase B: rpiB (ABT310_06205).

Isoleucine biosynthesis, pyruvate => 2-oxobutanoate (module M00535, complete in this genome):
(1) Pyruvate => (R)-2-Methylmalate. Reaction R07399.
(2) (R)-2-Methylmalate => 2-Methylmaleate. (R)-2-Methylmalate <=> 2-Methylmaleate + H2O (R03896, EC 4.2.1.35). Catalysed by 3-isopropylmalate/(R)-2-methylmalate dehydratase large subunit: leuC (ABT310_14330); 3-isopropylmalate/(R)-2-methylmalate dehydratase small subunit: leuD (ABT310_14335).
(3) 2-Methylmaleate => D-erythro-3-Methylmalate. 2-Methylmaleate + H2O <=> D-erythro-3-Methylmalate (R03898, EC 4.2.1.35). Catalysed by 3-isopropylmalate/(R)-2-methylmalate dehydratase large subunit: leuC; 3-isopropylmalate/(R)-2-methylmalate dehydratase small subunit: leuD.
(4) D-erythro-3-Methylmalate => 2-Oxobutanoate. 2-Oxobutanoate + CO2 + NADH + H+ <=> D-erythro-3-Methylmalate + NAD+ (R00994, EC 1.1.1.85). Catalysed by 3-isopropylmalate dehydrogenase: leuB (ABT310_14345), leuB (ABT310_14755).

Proline biosynthesis, glutamate => proline (module M00015, complete in this genome):
(1) L-Glutamate => L-Glutamyl 5-phosphate. ATP + L-Glutamate <=> ADP + L-Glutamyl 5-phosphate (R00239, EC 2.7.2.11). Catalysed by glutamate 5-kinase: proB (ABT310_07985).
(2) L-Glutamyl 5-phosphate => L-Glutamate 5-semialdehyde. Reaction R03313.
(3) L-Glutamate 5-semialdehyde => (S)-1-Pyrroline-5-carboxylate. L-Glutamate 5-semialdehyde <=> (S)-1-Pyrroline-5-carboxylate + H2O (R03314). Non-enzymatic.
(4) (S)-1-Pyrroline-5-carboxylate => L-Proline. L-Proline + NADP+ <=> (S)-1-Pyrroline-5-carboxylate + NADPH + H+ (R01251, EC 1.5.1.2). Catalysed by pyrroline-5-carboxylate reductase: proC (ABT310_04500), proC (ABT310_07990).

Methionine biosynthesis, aspartate => homoserine => methionine (module M00017, partly present):
(1) L-Aspartate => 4-Phospho-L-aspartate. Reaction R00480 (thrA), as in step 1 of module M00527.
(2) 4-Phospho-L-aspartate => L-Aspartate 4-semialdehyde. Reaction R02291.
(3) L-Aspartate 4-semialdehyde => L-Homoserine. L-Homoserine + NAD+ <=> L-Aspartate 4-semialdehyde + NADH + H+ (R01773, EC 1.1.1.3). Catalysed by bifunctional aspartokinase / homoserine dehydrogenase 1: thrA. Alternatively: L-Homoserine + NADP+ <=> L-Aspartate 4-semialdehyde + NADPH + H+ (R01775, EC 1.1.1.3). Catalysed by bifunctional aspartokinase / homoserine dehydrogenase 1: thrA.
(4) L-Homoserine => O-Succinyl-L-homoserine. Reaction R01777.
(5) O-Succinyl-L-homoserine => L-Cystathionine. Reaction R03260.
(6) From the product of step 3: L-Homoserine => O-Phospho-L-homoserine. Reaction R01771.
(7) O-Phospho-L-homoserine => L-Cystathionine. Reaction R13363.
(8) L-Cystathionine => L-Homocysteine. Reaction R01286.
(9) L-Homocysteine => L-Methionine. 5-Methyltetrahydrofolate + L-Homocysteine <=> Tetrahydrofolate + L-Methionine (R00946, EC 2.1.1.13). Catalysed by 5-methyltetrahydrofolate--homocysteine methyltransferase: metH (ABT310_09430). Alternatively: 5-Methyltetrahydropteroyltri-L-glutamate + L-Homocysteine <=> Tetrahydropteroyltri-L-glutamate + L-Methionine (R04405, EC 2.1.1.14). Catalysed by 5-methyltetrahydropteroyltriglutamate--homocysteine methyltransferase: metE (ABT310_11710).

Ornithine biosynthesis, glutamate => ornithine (module M00028, partly present):
(1) L-Glutamate => N-Acetyl-L-glutamate. Reaction R00259.
(2) N-Acetyl-L-glutamate => N-Acetyl-L-glutamate 5-phosphate. ATP + N-Acetyl-L-glutamate <=> ADP + N-Acetyl-L-glutamate 5-phosphate (R02649, EC 2.7.2.8). Catalysed by acetylglutamate kinase: argB (ABT310_04520).
(3) N-Acetyl-L-glutamate 5-phosphate => N-Acetyl-L-glutamate 5-semialdehyde. N-Acetyl-L-glutamate 5-semialdehyde + Orthophosphate + NADP+ <=> N-Acetyl-L-glutamate 5-phosphate + NADPH + H+ (R03443, EC 1.2.1.38). Catalysed by N-acetyl-gamma-glutamyl-phosphate reductase: argC (ABT310_04495).
(4) N-Acetyl-L-glutamate 5-semialdehyde => N-Acetylornithine. N-Acetylornithine + 2-Oxoglutarate <=> N-Acetyl-L-glutamate 5-semialdehyde + L-Glutamate (R02283, EC 2.6.1.11). Catalysed by acetylornithine/N-succinyldiaminopimelate aminotransferase: ABT310_01310.
(5) N-Acetylornithine => L-Ornithine. Reaction R00669 or R02282.

Formaldehyde assimilation, ribulose monophosphate pathway (module M00345, partly present):
(1) D-Ribulose 5-phosphate + Formaldehyde <=> D-arabino-Hex-3-ulose 6-phosphate. Reaction R05338.
(2) D-arabino-Hex-3-ulose 6-phosphate <=> D-Fructose 6-phosphate. Reaction R05339.
(3) D-Fructose 6-phosphate <=> D-Fructose 1,6-bisphosphate. ATP + D-Fructose 6-phosphate <=> ADP + D-Fructose 1,6-bisphosphate (R00756, EC 2.7.1.11). Catalysed by 6-phosphofructokinase 1: ABT310_08420.
(4) D-Fructose 1,6-bisphosphate <=> D-Glyceraldehyde 3-phosphate. D-Fructose 1,6-bisphosphate <=> Glycerone phosphate + D-Glyceraldehyde 3-phosphate (R01068, EC 4.1.2.13). Catalysed by fructose-bisphosphate aldolase, class II: fbaA (ABT310_09795).

Further reactions:
  N-Succinyl-2-L-amino-6-oxoheptanedioate => N-Succinyl-LL-2,6-diaminoheptanedioate. N-Succinyl-LL-2,6-diaminoheptanedioate + 2-Oxoglutarate <=> N-Succinyl-2-L-amino-6-oxoheptanedioate + L-Glutamate (R04475, EC 2.6.1.17). Catalysed by acetylornithine/N-succinyldiaminopimelate aminotransferase: ABT310_01310.
  N-(L-Arginino)succinate => L-Arginine + Fumarate. N-(L-Arginino)succinate <=> Fumarate + L-Arginine (R01086, EC 4.3.2.1). Catalysed by argininosuccinate lyase: argH (ABT310_04530).
  2-Dehydro-3-deoxy-D-arabino-heptonate 7-phosphate => 3-Dehydroquinate. 2-Dehydro-3-deoxy-D-arabino-heptonate 7-phosphate <=> 3-Dehydroquinate + Orthophosphate (R03083, EC 4.2.3.4). Catalysed by 3-dehydroquinate synthase: aroB (ABT310_13460).
  3-Dehydroquinate => 3-Dehydroshikimate. 3-Dehydroquinate <=> 3-Dehydroshikimate + H2O (R03084, EC 4.2.1.10). Catalysed by 3-dehydroquinate dehydratase II: aroQ (ABT310_11235).
  5-O-(1-Carboxyvinyl)-3-phosphoshikimate => Chorismate. 5-O-(1-Carboxyvinyl)-3-phosphoshikimate <=> Chorismate + Orthophosphate (R01714, EC 4.2.3.5). Catalysed by chorismate synthase: aroC (ABT310_14150).
  L-Threonine => 2-Oxobutanoate. L-Threonine <=> 2-Oxobutanoate + Ammonia (R00996, EC 4.3.1.19). Catalysed by threonine dehydratase: ilvA (ABT310_14355).
  L-Methionine => S-Adenosyl-L-methionine. Orthophosphate + Diphosphate + S-Adenosyl-L-methionine <=> ATP + L-Methionine + H2O (R00177, EC 2.5.1.6). Catalysed by S-adenosylmethionine synthetase: metK (ABT310_09355).
  L-Cystathionine => L-Cysteine. L-Cystathionine + H2O <=> L-Cysteine + Ammonia + 2-Oxobutanoate (R01001, EC 4.4.1.1). Catalysed by cystathionine gamma-lyase: ABT310_05445.
  Indoleglycerol phosphate => L-Tryptophan. L-Serine + Indoleglycerol phosphate <=> L-Tryptophan + D-Glyceraldehyde 3-phosphate + H2O (R02722, EC 4.2.1.20). Catalysed by tryptophan synthase alpha chain: trpA (ABT310_10270).
  O-Phospho-L-homoserine => L-Threonine. O-Phospho-L-homoserine + H2O <=> L-Threonine + Orthophosphate (R01466, EC 4.2.3.1). Catalysed by threonine synthase: thrC (ABT310_11520).
  3-Phosphonooxypyruvate <=> O-Phospho-L-serine. O-Phospho-L-serine + 2-Oxoglutarate <=> 3-Phosphonooxypyruvate + L-Glutamate (R04173, EC 2.6.1.52). Catalysed by phosphoserine aminotransferase: serC (ABT310_13385).
  Phenylpyruvate => L-Phenylalanine. L-Phenylalanine + 2-Oxoglutarate <=> Phenylpyruvate + L-Glutamate (R00694, EC 2.6.1.1). Catalysed by aspartate aminotransferase: ABT310_09830.
  3-(4-Hydroxyphenyl)pyruvate => L-Tyrosine. L-Tyrosine + 2-Oxoglutarate <=> 3-(4-Hydroxyphenyl)pyruvate + L-Glutamate (R00734, EC 2.6.1.1). Catalysed by aspartate aminotransferase: ABT310_09830.
  L-Serine => O-Acetyl-L-serine. L-Serine + Acetyl-CoA <=> O-Acetyl-L-serine + CoA (R00586, EC 2.3.1.30). Catalysed by serine O-acetyltransferase: epsC (ABT310_13655).
  Pyruvate => Oxaloacetate. ATP + Pyruvate + HCO3- <=> ADP + Orthophosphate + Oxaloacetate (R00344, EC 6.4.1.1). Catalysed by pyruvate carboxylase subunit A: accC (ABT310_01115).
  alpha-Isopropylmalate => (2R,3S)-3-Isopropylmalate. (2R,3S)-3-Isopropylmalate <=> alpha-Isopropylmalate (R10170, EC 4.2.1.33). Catalysed by 3-isopropylmalate/(R)-2-methylmalate dehydratase large subunit: leuC; 3-isopropylmalate/(R)-2-methylmalate dehydratase small subunit: leuD.
  (2R,3S)-3-Isopropylmalate => 4-Methyl-2-oxopentanoate. (2R,3S)-3-Isopropylmalate + NAD+ <=> 4-Methyl-2-oxopentanoate + CO2 + NADH + H+ (R10052, EC 1.1.1.85). Catalysed by 3-isopropylmalate dehydrogenase: leuB.
  L-Aspartate <=> Oxaloacetate. L-Aspartate + 2-Oxoglutarate <=> Oxaloacetate + L-Glutamate (R00355, EC 2.6.1.1). Catalysed by aspartate aminotransferase: ABT310_09830.
  L-Aspartate => L-Asparagine. ATP + L-Aspartate + L-Glutamine + H2O <=> AMP + Diphosphate + L-Asparagine + L-Glutamate (R00578, EC 6.3.5.4). Catalysed by asparagine synthase (glutamine-hydrolysing): asnB (ABT310_02440).
  L-Glutamine => L-Glutamate. 2 L-Glutamate + NADP+ <=> L-Glutamine + 2-Oxoglutarate + NADPH + H+ (R00114, EC 1.4.1.13). Catalysed by glutamate synthase (NADPH) small chain: ABT310_03635.
  Glycine <=> L-Serine. 5,10-Methylenetetrahydrofolate + Glycine + H2O <=> Tetrahydrofolate + L-Serine (R00945, EC 2.1.2.1). Catalysed by glycine hydroxymethyltransferase: glyA (ABT310_14840).
  L-Serine => Pyruvate. L-Serine <=> Pyruvate + Ammonia (R00220, EC 4.3.1.19). Catalysed by threonine dehydratase: ilvA.
  (S)-1-Pyrroline-5-carboxylate => L-Proline. L-Proline + NAD+ <=> (S)-1-Pyrroline-5-carboxylate + NADH + H+ (R01248, EC 1.5.1.2). Catalysed by pyrroline-5-carboxylate reductase: proC.
  O-Acetyl-L-serine => S-Sulfo-L-cysteine. O-Acetyl-L-serine + Thiosulfate <=> S-Sulfo-L-cysteine + Acetate (R03132, EC 2.5.1.144). Catalysed by S-sulfo-L-cysteine synthase (O-acetyl-L-serine-dependent): cysM (ABT310_13650).
  L-Histidinol => L-Histidine. L-Histidinol + 2 NAD+ + H2O <=> L-Histidine + 2 NADH + 2 H+ (R01158, EC 1.1.1.23). Catalysed by histidinol dehydrogenase: hisD.

Modules complete in this genome:
  Lysine biosynthesis, DAP aminotransferase pathway, aspartate => lysine (M00527)
  Valine/isoleucine biosynthesis, pyruvate => valine / 2-oxobutanoate => isoleucine (M00019)
  Tryptophan biosynthesis, chorismate => tryptophan (M00023)
  Histidine biosynthesis, PRPP => histidine (M00026)
  Glycolysis, core module involving three-carbon compounds (M00002)
  Pentose phosphate pathway, non-oxidative phase, fructose-6P => ribose-5P (M00007)
  Proline biosynthesis, glutamate => proline (M00015)
  Isoleucine biosynthesis, pyruvate => 2-oxobutanoate (M00535)
  Isoleucine biosynthesis, threonine => 2-oxobutanoate => isoleucine (M00570)
  Leucine biosynthesis, 2-oxoisovalerate => 2-oxoisocaproate (M00432)
